Valine, leucine and isoleucine degradation in Aerococcus christensenii
Subsystem of 87541.3 (emmamglass/bacterialvaginosis_interactions), a genome-scale metabolic model of Aerococcus christensenii. It holds 8 reactions and 4 genes.
The model file names no subsystems; reactions are grouped by the subsystem or pathway that their identifiers have in BiGG, VMH, KEGG or MetaCyc, so a group may be only a fragment of its pathway.
Identifiers like acg:AWM71_02415 are KEGG genes, often of other species, which seem to stand in for this genome's matching genes.

1. Valine Transaminase (rxn38055_c), EC 2.6.1.42, 2.6.1.6
   L-Valine + 2-Oxoglutarate ⇌ L-Glutamate + 3-Methyl-2-oxobutanoate  (cytosol)
   Genes: acg:AWM71_02415

2. Isoleucine Transaminase (rxn38053_c), EC 2.6.1.42
   L-Isoleucine + 2-Oxoglutarate ⇌ L-Glutamate + 3MOP  (cytosol)
   Genes: acg:AWM71_02415

3. BRANCHED-CHAINAMINOTRANSFERLEU-RXN (rxn38054_c), EC 2.6.1.42, 2.6.1.6, 2.6.1.67
   L-Leucine + 2-Oxoglutarate ⇌ L-Glutamate + 4MOP  (cytosol)
   Genes: acg:AWM71_02415

4. 3-methyl-2-oxobutanoate dehydrogenase, 4-Methyl-2-oxopentanoate transforming (rxn35554_c), EC 1.2.4.4
   4MOP + TPP + H+ ⇌ 3-Methyl-1-hydroxybutyl-TPP + CO2  (cytosol)
   Genes: acg:AWM71_06350 or acg:AWM71_06355

5. 3-methyl-2-oxobutanoate dehydrogenase, 3-Methyl-2-oxopentanoate transforming (rxn35553_c), EC 1.2.4.4
   3MOP + TPP + H+ ⇌ 2-Methyl-1-hydroxybutyl-TPP + CO2  (cytosol)
   Genes: acg:AWM71_06350 or acg:AWM71_06355

6. 3-methyl-2-oxobutanoate dehydrogenase (rxn35549_c), EC 1.2.4.4
   TPP + H+ + 3-Methyl-2-oxobutanoate ⇌ CO2 + 2-Methyl-1-hydroxypropyl-TPP  (cytosol)
   Genes: acg:AWM71_06350 or acg:AWM71_06355

7. 3-methyl-2-oxobutanoate dehydrogenase, 2-Methyl-1-hydroxypropyl-ThPP transforming (rxn35551_c), EC 1.2.4.4
   2-Methyl-1-hydroxypropyl-TPP + Lipoamide ⇌ TPP + S-(2-Methylpropionyl)-dihydrolipoamide  (cytosol)
   Genes: acg:AWM71_06350 or acg:AWM71_06355

8. Dihydrolipoyllysine-Residue (2-Methylpropanoyl)Transferase, Isobutyryl-Coa Forming (rxn35538_c), EC 2.3.1.168
   CoA + S-(2-Methylpropionyl)-dihydrolipoamide ⇌ Isobutyryl-CoA + Dihydrolipoamide  (cytosol)
   Genes: acg:AWM71_06360